One subsystem of SRR9205748.asm1 (Gibbons-Lab/2021_microbiome_course_data), a genome-scale metabolic model of an organism or community that the file does not name: 4 reactions and 2 genes.
The model file names no subsystems; reactions are grouped by the subsystem or pathway that their identifiers have in BiGG, VMH, KEGG or MetaCyc, so a group may be only a fragment of its pathway.

- GDP-D-mannose + H2O + 2 Nicotinamide adenine dinucleotide -> GDP D mannuronate + 3 H+ + 2 Nicotinamide adenine dinucleotide - reduced in the cytosol. GDP mannose 6 dehydrogenase, encoded by k141_102_118.
- 5 GDP D mannuronate [cytosol] + H2O [cytosol] -> 5 GDP [cytosol] + 5 H+ [periplasm] + Prealginate KT2440 beta 1 4 linked copolymers of beta D mannuronic acid 5 units [periplasm]. Prealginate biosynthesis from KT2440, no gene assigned.
- 5 Acetyl-CoA [cytosol] + Prealginate KT2440 beta 1 4 linked copolymers of beta D mannuronic acid 5 units [periplasm] -> Alginate 5 units of D mannuronate completelly acetylated [periplasm] + 5 Coenzyme A [cytosol]. O Acetylation of Alginate  5 units   acetyl coa dependent, encoded by k141_31_5.
- Alginate 5 units of D mannuronate completelly acetylated [periplasm] -> Alginate 5 units of D mannuronate completelly acetylated [extracellular space]. Alginate secretion  AlgE dependent, no gene assigned.

Genes: k141_31_5, k141_102_118

Subsystem: Alginate biosynthesis